Folate biosynthesis in an organism or community that the file does not name
Subsystem of SRR9206104.asm1 (Gibbons-Lab/2021_microbiome_course_data), a genome-scale metabolic model of an organism or community that the file does not name. It holds 6 reactions and 4 genes.
The model file names no subsystems; reactions are grouped by the subsystem or pathway that their identifiers have in BiGG, VMH, KEGG or MetaCyc, so a group may be only a fragment of its pathway.

- 4-aminobenzoate-glutamate + H2O + H+ ⇌ 4-Aminobenzoate + D-Glutamate in the cytosol. DACL, no gene assigned.
- 2 Amino 4 hydroxy 6 hydroxymethyl 7 8 dihydropteridine + 4-Aminobenzoate → Dihydropteroate + H2O in the cytosol. Dihydropteroate synthase, encoded by k141_852_418.
- Folate + H+ + Nicotinamide adenine dinucleotide - reduced → 7,8-Dihydrofolate + Nicotinamide adenine dinucleotide in the cytosol. Dihydrofolate:NAD+ oxidoreductase (EC 1.5.1.3), encoded by k141_1084_242.
- Dihydroneopterin → 2 Amino 4 hydroxy 6 hydroxymethyl 7 8 dihydropteridine + Glycolaldehyde in the cytosol. Dihydroneopterin aldolase, encoded by k141_423_20 or k141_540_68.
- Folate + 2 H+ + 2 Nicotinamide adenine dinucleotide - reduced → 2 Nicotinamide adenine dinucleotide + 5,6,7,8-Tetrahydrofolate in the cytosol. 5,6,7,8-Tetrahydrofolate:NAD+ oxidoreductase (EC 1.5.1.3), encoded by k141_1084_242.
- Folate + 2 H+ + 2 Nicotinamide adenine dinucleotide phosphate - reduced → 2 Nicotinamide adenine dinucleotide phosphate + 5,6,7,8-Tetrahydrofolate in the cytosol. 5,6,7,8-Tetrahydrofolate:NADP+ oxidoreductase (EC 1.5.1.3), encoded by k141_1084_242.

Genes: k141_1084_242, k141_423_20, k141_540_68, k141_852_418